# Cardiolipin Biosynthesis CL(15:0cyclo/12:0(3-OH)/15:0cyclo/12:0(3-OH)) (SMP0671755)

Organism: Escherichia coli O6:H1 (strain CFT073 / ATCC 700928 / UPEC)
Category: Metabolite Pathway / Metabolic

## Description
Phospholipids are membrane components in E. coli. The major phospholipids of E. coli are phosphatidylethanolamine, phosphatidylglycerol, and cardiolipin. All phospholipids contain sn-glycerol-3-phosphate esterified with fatty acids at the sn-1 and sn-2 positions. The reaction starts from a glycerone phosphate (dihydroxyacetone phosphate) produced in glycolysis. The glycerone phosphate is transformed into an sn-glycerol 3-phosphate (glycerol 3 phosphate) by NADPH-driven glycerol-3-phosphate dehydrogenase. sn-Glycerol 3-phosphate is transformed to a 1-acyl-sn-glycerol 3-phosphate (lysophosphatidic acid). This can be achieved by an sn-glycerol-3-phosphate acyltransferase that interacts either with a long-chain acyl-CoA or with an acyl-[acp]. The 1-acyl-sn-glycerol 3-phosphate is transformed into a 1,2-diacyl-sn-glycerol 3-phosphate (phosphatidic acid) through a 1-acylglycerol-3-phosphate O-acyltransferase. This compound is then converted into a CPD-diacylglycerol through a CTP phosphatidate cytididyltransferase. CPD-diacylglycerol can be transformed either into an L-1-phosphatidylserine or an L-1-phosphatidylglycerol-phosphate through a phosphatidylserine synthase or a phosphatidylglycerophosphate synthase, respectively. The L-1-phosphatidylserine transforms into L-1-phosphatidylethanolamine through a phosphatidylserine decarboxylase. On the other hand, L-1-phosphatidylglycerol-phosphate gets transformed into an L-1-phosphatidyl-glycerol through a phosphatidylglycerophosphatase. These 2 products combine to produce a cardiolipin and an ethanolamine. The L-1 phosphatidyl-glycerol can also interact with cardiolipin synthase resulting in a glycerol and a cardiolipin.

## References
PMID 8041620, PMID 9278503, PMID 16738553, PMID 10074094, PMID 6251087, PMID 6997313, PMID 1557036, PMID 2995358, PMID 2002065, PMID 9205837, PMID 3042771, PMID 7610040, PMID 3003065, PMID 8195097, PMID 9097040, PMID 2846511, PMID 8940025